AGORA2 Staphylococcus aureus 04 02981: Urea cycle
Organism: Staphylococcus aureus 04 02981
6 reactions and 7 genes.

- Acetyl-CoA + L-glutamate -> N-acetyl-L-glutamate(2-) + CoA + H+ in the cytosol. N-acetylglutamate synthase (EC 2.3.1.1), encoded by 703339.3.186_19_1.peg or 703339.3.186_19_1.peg.
- N(2)-acetyl-L-ornithine + H2O <-> Acetate + Ornithine in the cytosol. Acetylornithine deacetylase, reversible (EC 3.5.1.14, 3.5.1.16), encoded by 703339.3.188.peg or 703339.3.925_8.peg.
- Carbamoyl phosphate + Ornithine <-> L-citrulline + H+ + phosphate in the cytosol. ornithine carbamoyltransferase (EC 2.1.3.3), encoded by 703339.3.1141_21.peg or 703339.3.2636_21.peg.
- 2-acetamido-5-oxopentanoate + NADP+ + phosphate <-> N-acetyl-L-gamma-glutamyl phosphate(3-) + H+ + NADPH in the cytosol. N-acetyl-g-glutamyl-phosphate reductase (EC 1.2.1.38), encoded by 703339.3.185.peg.
- L-arginine + H2O -> Ornithine + Urea in the cytosol. Arginase (EC 3.5.3.1), encoded by SA2981_RS11330.
- S-Adenosylmethioninamine + Putrescine -> 5-Methylthioadenosine + H+ + Spermidine in the cytosol. Spermidine Synthase (EC 2.5.1.16), no gene assigned.

Genes: 703339.3.186_19_1.peg, 703339.3.188.peg, 703339.3.925_8.peg, 703339.3.185.peg, SA2981_RS11330, 703339.3.1141_21.peg, 703339.3.2636_21.peg